One subsystem of Generated by homology with MetaCyc database (JunGeng/Microbiota-D3), a genome-scale metabolic model of Odoribacter splanchnicus DSM 20712: 3 reactions and 3 genes.

reaction | equation | compartment | EC | gene rule | PMID
histidase | L-histidine -> ammonium + urocanate | system | 4.3.1.3 | hutH | -
urocanase | urocanate + H2O -> 4-imidazolone-5-propanoate | system | 4.2.1.49 | CKW01_RS01965 | -
imidazolone-5-propionate hydrolase;imidazole propionase;imidazolonepropionase | 4-imidazolone-5-propanoate + H2O -> N-formimino-L-glutamate | system | 3.5.2.7 | hutI | 16990261

Genes: hutI, hutH, CKW01_RS01965

Subsystem: L-histidine degradation II